A KEGG organism pathway
Organism: Flavobacterium psychrophilum V3-5 (Prokaryotes > Bacteria > Bacteroidota > Flavobacterium)
Genes are placed on KEGG's reference pathway by orthology. The organism may not use every step.

Reactions:
UDP-glucose <=> UDP-glucuronate. UDP-glucose + H2O + 2 NAD+ <=> UDP-glucuronate + 2 NADH + 2 H+ (R00286, EC 1.1.1.22). Catalysed by UDPglucose 6-dehydrogenase: IA03_06215.
D-Ribulose 5-phosphate <=> D-Xylulose 5-phosphate (R01529, EC 5.1.3.1). Catalysed by ribulose-phosphate 3-epimerase: IA03_10085.

This pathway is Pentose and glucuronate interconversions - Flavobacterium psychrophilum V3-5.
KEGG pathway fpv00040
Class: Metabolism > Carbohydrate metabolism
